Phosphatidylcholine Biosynthesis PC(18:1(9Z)/22:4(7Z,10Z,13Z,16Z)) (SMP0080628, PW081644)

Organism: Bos taurus
Category: Metabolite Pathway / Metabolic
Propagated by homology from SMP0014442

Summary
Phosphatidylcholines (PC) are a class of phospholipids that incorporate a phosphocholine headgroup into a diacylglycerol backbone. They are the most abundant phospholipid in eukaryotic cell membranes and has both structural and signalling roles. In eukaryotes, there exist two phosphatidylcholine biosynthesis pathways: the Kennedy pathway and the methylation pathway. The Kennedy pathway begins with the direct phosphorylation of free choline into phosphocholine followed by conversion into CDP-choline and subsequently phosphatidylcholine. It is the major synthesis route in animals. The methylation pathway involves the 3 successive methylations of phosphatidylethanolamine to form phosphatidylcholine. The first reaction of the Kennedy pathway involves the cytosol-localized enzyme choline/ethanolamine kinase catalyzing the conversion of choline into phosphocholine. Second, choline-phosphate cytidylyltransferase, localized to the endoplasmic reticulum membrane, catalyzes the conversion of phosphocholine to CDP-choline. Last, choline/ethanolaminephosphotransferase catalyzes phosphatidylcholine biosynthesis from CDP-choline. It requires either magnesium or manganese ions as cofactors. A parallel Kennedy pathway forms phosphatidylethanolamine from ethanolamine - the only difference being a different enzyme, ethanolamine-phosphate cytidylyltransferase, catalyzing the second step. Phosphatidylethanolamine is also synthesized from phosphatidylserine in the mitochondrial membrane by phosphatidylserine decarboxylase. Phosphatidylethanolamine funnels into the methylation pathway in which phosphatidylethanolamine N-methyltransferase (PEMT) then catalyzes three sequential N-methylation steps to convert phosphatidylethanolamine to phosphatidylcholine. PEMT uses S-adenosyl-L-methionine as a methyl donor.

Proteins
Phosphatidylethanolamine N-methyltransferase (PEMT, Q7YRH6); Phosphatidylserine decarboxylase proenzyme, mitochondrial (PISD, Q58DH2); Ethanolamine-phosphate cytidylyltransferase (PCYT2, Q5EA75); Choline kinase alpha (CHKA, F1MI39); Ethanolaminephosphotransferase 1 (SELENOI, Q17QM4)

Metabolites
Adenosine diphosphate; Adenosine triphosphate; CDP-Choline; CDP-Ethanolamine; Carbon dioxide; Choline; Cytidine monophosphate; Cytidine triphosphate; DG(18:1(9Z)/22:4(7Z,10Z,13Z,16Z)/0:0); Ethanolamine; Hydrogen Ion; O-Phosphoethanolamine; PC(18:1(9Z)/22:4(7Z,10Z,13Z,16Z)); PE(18:1(9Z)/22:4(7Z,10Z,13Z,16Z)); PE-NMe(18:1(9Z)/22:4(7Z,10Z,13Z,16Z)); PE-NMe2(18:1(9Z)/22:4(7Z,10Z,13Z,16Z)); PS(18:1(9Z)/22:4(7Z,10Z,13Z,16Z)); Phosphorylcholine; Pyrophosphate; S-Adenosylhomocysteine; S-Adenosylmethionine

Steps
1. PS(18:1(9Z)/22:4(7Z,10Z,13Z,16Z)) => PE(18:1(9Z)/22:4(7Z,10Z,13Z,16Z)) + Carbon dioxide; catalysed by Phosphatidylserine decarboxylase proenzyme, mitochondrial (PISD)
2. Transport: PE(18:1(9Z)/22:4(7Z,10Z,13Z,16Z)) [Endoplasmic Reticulum Membrane] => PE(18:1(9Z)/22:4(7Z,10Z,13Z,16Z)) [Mitochondrial membrane]
3. Transport: PE(18:1(9Z)/22:4(7Z,10Z,13Z,16Z)) [Mitochondrial Inner Membrane] => PE(18:1(9Z)/22:4(7Z,10Z,13Z,16Z)) [Mitochondrial membrane]
4. PE(18:1(9Z)/22:4(7Z,10Z,13Z,16Z)) + S-Adenosylmethionine => S-Adenosylhomocysteine + PE-NMe(18:1(9Z)/22:4(7Z,10Z,13Z,16Z)); catalysed by Phosphatidylethanolamine N-methyltransferase (PEMT)
5. PE-NMe(18:1(9Z)/22:4(7Z,10Z,13Z,16Z)) + S-Adenosylmethionine => PE-NMe2(18:1(9Z)/22:4(7Z,10Z,13Z,16Z)) + S-Adenosylhomocysteine; catalysed by Phosphatidylethanolamine N-methyltransferase (PEMT); EC 2.1.1.71
6. PE-NMe2(18:1(9Z)/22:4(7Z,10Z,13Z,16Z)) + S-Adenosylmethionine => PC(18:1(9Z)/22:4(7Z,10Z,13Z,16Z)) + S-Adenosylhomocysteine; catalysed by Phosphatidylethanolamine N-methyltransferase (PEMT); EC 2.1.1.71
7. Transport: PC(18:1(9Z)/22:4(7Z,10Z,13Z,16Z)) [Endoplasmic Reticulum Membrane] => PC(18:1(9Z)/22:4(7Z,10Z,13Z,16Z)) [Mitochondrial membrane]
8. Ethanolamine + Adenosine triphosphate => Adenosine diphosphate + Hydrogen Ion + O-Phosphoethanolamine; catalysed by Choline kinase alpha (CHKA); EC 2.7.1.82
9. Cytidine triphosphate + O-Phosphoethanolamine => CDP-Ethanolamine + Pyrophosphate; catalysed by Ethanolamine-phosphate cytidylyltransferase (PCYT2); EC 2.7.7.14
10. CDP-Ethanolamine + DG(18:1(9Z)/22:4(7Z,10Z,13Z,16Z)/0:0) => Cytidine monophosphate + PE(18:1(9Z)/22:4(7Z,10Z,13Z,16Z)); catalysed by Ethanolaminephosphotransferase 1 (SELENOI)
11. Choline + Adenosine triphosphate => Adenosine diphosphate + Phosphorylcholine; catalysed by Choline kinase alpha (CHKA)
12. Cytidine triphosphate + Phosphorylcholine => CDP-Choline + Pyrophosphate; catalysed by Ethanolamine-phosphate cytidylyltransferase (PCYT2); EC 2.7.7.15
13. DG(18:1(9Z)/22:4(7Z,10Z,13Z,16Z)/0:0) + CDP-Choline => Cytidine monophosphate + PC(18:1(9Z)/22:4(7Z,10Z,13Z,16Z)) + Hydrogen Ion; catalysed by Ethanolaminephosphotransferase 1 (SELENOI)

References
PMID 16305752, PMID 19393038, PMID 6859873